1206730.4 (emmamglass/ProbioticsAndWomensHealth): Purine metabolism
Organism: Nocardia higoensis NBRC 100133
88 reactions and 147 genes.
The model file names no subsystems; reactions are grouped by the subsystem or pathway that their identifiers have in BiGG, VMH, KEGG or MetaCyc, so a group may be only a fragment of its pathway.
Identifiers like nfr:ERS450000_03641 are KEGG genes, often of other species, which seem to stand in for this genome's matching genes.

1. Glutamine Ribosylpyrophosphate 5-Phosphate Amidotransferase, EC 2.4.2.14
   PRPP + H2O + L-Glutamine -> 5-Phosphoribosylamine + PPi + L-Glutamate + H+  (cytosol)
   Genes: nfr:ERS450000_03641

2. Phosphoribosylglycinamide Synthetase, EC 6.3.4.13
   ATP + Glycine + 5-Phosphoribosylamine -> GAR + ADP + Phosphate + H+  (cytosol)
   Genes: nfa:NFA_5550

3. Phosphoribosylglycinamide Formyltransferase, EC 2.1.2.2
   10-Formyltetrahydrofolate + GAR <-> H+ + Tetrahydrofolate + N-Formyl-GAR  (cytosol)
   Genes: nfa:NFA_49870

4. 10-Formyltetrahydrofolate:5'-phosphoribosyl-5-amino-4-, EC 2.1.2.3
   10-Formyltetrahydrofolate + AICAR <-> FAICAR + Tetrahydrofolate  (cytosol)
   Genes: nfa:NFA_49860

5. IMP 1,2-hydrolase (decyclizing), EC 2.1.2.3, 3.5.4.10
   FAICAR -> H2O + IMP  (cytosol)
   Genes: nfa:NFA_49860

6. IMP dehydrogenase, EC 1.1.1.205
   IMP + H2O + NAD <-> XMP + NADH + H+  (cytosol)
   Genes: nfr:ERS450000_03218 or pei:H9L10_01760 or cag:Cagg_3391 or nbr:O3I_005070 or nfr:ERS450000_01581 or halp:DOS48_04445

7. Gmp Synthetase, EC 6.3.4.1, 6.3.5.2
   ATP + NH3 + XMP -> PPi + AMP + 3 H+ + GMP  (cytosol)
   Genes: nfa:NFA_8970

8. Guanylate Kinase, EC 2.7.4.8
   GMP + ATP + H+ <-> ADP + GDP  (cytosol)
   Genes: nfa:NFA_7000 or plan:A1s21148_03735 or nfa:NFA_36160 or pvn:A7sIIA15_03470

9. 5'-AMP nucleotidase, EC 3.1.3.5
   H2O + GMP <-> Phosphate + Guanosine  (cytosol)
   Genes: bana:BARAN1_0251 or oek:FFI11_007575

10. Guanosine ribohydrolase, EC 3.2.2.1
   H2O + Guanosine <-> Guanine + beta-D-Ribofuranose  (cytosol)
   Genes: nfr:ERS450000_01547

11. Diphosphate 5-Phospho-Alpha-D-Ribosyltransferase, EC 2.4.2.22, 2.4.2.7, 2.4.2.8
   Guanine + PRPP -> PPi + H+ + GMP  (cytosol)
   Genes: nfa:NFA_36880 or syf:Synpcc7942_2454 or ncy:NOCYR_0397

12. Guanine Deaminase, EC 3.5.4.3
   H2O + H+ + Guanine -> NH3 + XAN  (cytosol)
   Genes: msed:E3O41_10100 or rru:Rru_A0650 or afq:AFA_02530

13. Xanthine Dehydrogenase, EC 1.1.1.204, 1.17.1.4
   XAN + H2O + NAD <-> NADH + H+ + Urate  (cytosol)
   Genes: gpo:GPOL_c16980 or bce:BC3165 or sxi:SXIM_02180 or svl:Strvi_4354

14. Urate,Nadh:Oxygen Oxidoreductase (5-Hydroxyisourate Forming), EC 1.14.13.113
   Urate + NADH + O2 + H+ -> 5-Hydroxyisourate + H2O + NAD  (cytosol)
   Genes: kgy:EHF36_08190 or bfd:NCTC4823_00228 or nno:NONO_c30360 or plk:CIK06_06000 or sesp:BN6_60120

15. Hydroxyisourate Hydrolase, EC 3.5.2.17
   H2O + 5-Hydroxyisourate <-> H+ + 5-Hydroxy-2-oxo-4-ureido-2,5-dihydro-1H-imidazole-5-carboxylate  (cytosol)
   Genes: nfa:NFA_52430

16. Allantoin Synthetase, EC 4.1.1.-
   5-Hydroxy-2-oxo-4-ureido-2,5-dihydro-1H-imidazole-5-carboxylate + H+ -> Allantoin + CO2  (cytosol)
   Genes: rer:RER_21160

17. (S)(+)-Allantoin racemase, EC 5.1.99.3
   Allantoin <-> (R)-Allantoin  (cytosol)
   Genes: nad:NCTC11293_03082 or gom:D7316_04609

18. URATE-OXIDASE-RXN, EC 1.7.3.3
   H2O + O2 + Urate -> H2O2 + 5-Hydroxyisourate  (cytosol)
   Genes: nfa:NFA_52420

19. Hypoxanthine:Nad+ Oxidoreductase, EC 1.17.1.4
   H2O + NAD + HYXN <-> NADH + H+ + XAN  (cytosol)
   Genes: gpo:GPOL_c16980 or bce:BC3165 or sxi:SXIM_02180 or svl:Strvi_4354

20. Xanthosine:Orthophosphate Ribosyltransferase, EC 2.4.2.-, 2.4.2.1
   XAN + Ribose 1-phosphate -> Xanthosine + Phosphate  (cytosol)
   Genes: ncy:NOCYR_0715 or nfa:NFA_9610

21. RXN0-363, EC 3.2.2.1, 3.2.2.8
   H2O + Xanthosine <-> D-Ribose + XAN  (cytosol)
   Genes: nfr:ERS450000_01547

22. Xmp:Pyrophosphate Phosphoribosyltransferase, EC 2.4.2.22, 2.4.2.8
   PRPP + XAN -> PPi + H+ + XMP  (cytosol)
   Genes: ncy:NOCYR_0397

23. GMP synthase, EC 6.3.5.2
   H2O + ATP + L-Glutamine + XMP -> PPi + AMP + L-Glutamate + 3 H+ + GMP  (cytosol)
   Genes: nfa:NFA_8970

24. Xanthosine 5'-Phosphate Phosphohydrolase, EC 3.1.3.5
   H2O + XMP -> Phosphate + Xanthosine  (cytosol)
   Genes: bana:BARAN1_0251 or oek:FFI11_007575

25. Purine Nucleoside Phosphorylase, EC 2.4.2.1, 2.4.2.15
   Guanine + Ribose 1-phosphate -> Guanosine + Phosphate  (cytosol)
   Genes: ncy:NOCYR_0715 or nfa:NFA_9610

26. Deoxyguanosine:orthophosphate ribosyltransferase, EC 2.4.2.1, 2.4.2.4
   Guanine + deoxyribose-1-phosphate -> Phosphate + Deoxyguanosine  (cytosol)
   Genes: nfa:NFA_9610

27. dGTP triphosphohydrolase, EC 3.1.5.1
   H2O + dGTP <-> Deoxyguanosine + Triphosphate + H+  (cytosol)
   Genes: nfr:ERS450000_02649

28. Inosinase, EC 3.2.2.1, 3.2.2.2
   H2O + Inosine <-> HYXN + beta-D-Ribofuranose  (cytosol)
   Genes: nfr:ERS450000_01547

29. Adenine aminohydrolase, EC 3.5.4.2
   H2O + H+ + Adenine <-> HYXN + NH3  (cytosol)
   Genes: acin:CBP34_04590

30. Inosine:Phosphate Alpha-D-Ribosyltransferase, EC 2.4.2.1, 2.4.2.15
   HYXN + Ribose 1-phosphate -> Inosine + Phosphate  (cytosol)
   Genes: ncy:NOCYR_0715 or nfa:NFA_9610

31. 5'-AMP nucleotidase, EC 3.1.3.5, 3.1.3.99
   H2O + IMP <-> Phosphate + Inosine  (cytosol)
   Genes: bana:BARAN1_0251 or oek:FFI11_007575

32. Adenosine Deaminase, EC 3.5.4.4
   H2O + H+ + Adenosine <-> NH3 + Inosine  (cytosol)
   Genes: nfa:NFA_9530

33. Deoxyinosine:orthophosphate ribosyltransferase, EC 2.4.2.1, 2.4.2.4
   HYXN + deoxyribose-1-phosphate -> Deoxyinosine + Phosphate  (cytosol)
   Genes: nfa:NFA_9610

34. Deoxyadenosine Aminohydrolase, EC 3.5.4.4
   H2O + H+ + Deoxyadenosine <-> NH3 + Deoxyinosine  (cytosol)
   Genes: nfa:NFA_9530

35. Hypoxanthine Phosphoribosyltransferase, EC 2.4.2.8
   PRPP + HYXN -> PPi + H+ + IMP  (cytosol)
   Genes: ncy:NOCYR_0397

36. ADENYLOSUCCINATE-SYNTHASE-RXN, EC 6.3.4.4
   GTP + L-Aspartate + IMP -> Phosphate + GDP + 2 H+ + Adenylosuccinate  (cytosol)
   Genes: nfa:NFA_53730

37. 6-N-(1,2-dicarboxyethyl)AMP AMP-lyase, EC 4.3.2.2
   Adenylosuccinate <-> AMP + Fumarate  (cytosol)
   Genes: nfa:NFA_5590

38. 6-N-(1,2-Dicarboxyethyl)Amp Amp-Lyase, EC 4.3.2.2
   SAICAR <-> Fumarate + AICAR  (cytosol)
   Genes: nfa:NFA_5590

39. N-Ribosyladenine Ribohydrolase, EC 3.2.2.1, 3.2.2.7
   H2O + Adenosine <-> Adenine + beta-D-Ribofuranose  (cytosol)
   Genes: nfr:ERS450000_01547

40. ADENPRIBOSYLTRAN-RXN, EC 2.4.2.7, 2.4.2.8
   Adenine + PRPP -> PPi + AMP + H+  (cytosol)
   Genes: nfa:NFA_36880 or syf:Synpcc7942_2454 or ncy:NOCYR_0397

41. Purine Nucleoside Phosphorylase, EC 2.4.2.1
   Phosphate + Adenosine <-> Adenine + Ribose 1-phosphate  (cytosol)
   Genes: ncy:NOCYR_0715 or nfa:NFA_9610

42. Deoxyadenosine:orthophosphate ribosyltransferase, EC 2.4.2.1
   Adenine + deoxyribose-1-phosphate -> Phosphate + Deoxyadenosine  (cytosol)
   Genes: nfa:NFA_9610

43. Phosphoribosylformylglycinamidine Synthase, EC 6.3.5.3
   N-Formyl-GAR + H2O + ATP + L-Glutamine -> 5'-Phosphoribosylformylglycinamidine + ADP + Phosphate + L-Glutamate + H+  (cytosol)
   Genes: taci:TDSAC_1210 or opr:Ocepr_0685 or hco:LOKO_01542

44. Phosphoribosylformylglycinamidine Cyclo-Ligase, EC 6.3.3.1
   ATP + 5'-Phosphoribosylformylglycinamidine <-> ADP + Phosphate + H+ + AIR  (cytosol)
   Genes: nfa:NFA_5800

45. 5-Amino-1-(5-Phospho-D-Ribosyl)Imidazole:Carbon-Dioxide Ligase (Adp-Forming), EC 6.3.4.18
   AIR + ATP + H2CO3 -> 5-phosphoribosyl-5-carboxyaminoimidazole + ADP + Phosphate + 2 H+  (cytosol)
   Genes: nfa:NFA_10000

46. 3.6.4.9-RXN, EC 3.6.1.15, 3.6.1.3, 3.6.1.5
   H2O + ATP -> ADP + Phosphate + H+  (cytosol)
   Genes: coh:EAV92_14570 or erd:G7062_04590 or alb:AEB_P2653 or scu:SCE1572_46935 or dga:DEGR_38300 or strm:M444_13210 or cue:CULC0102_1904 or rmuc:FOB66_20980 or gps:C427_1952 or pfib:PI93_011165 or vpd:VAPA_1c00310 or azc:AZC_4294 or aaxa:NCTC10138_00241 or nfr:ERS450000_04079 or rmr:Rmar_2454 or rub:GBA63_18945

47. Phosphoribosylaminoimidazole-Succinocarboxamide Synthetase, EC 6.3.2.6
   L-Aspartate + 5'-Phosphoribosyl-4-carboxy-5-aminoimidazole + ATP -> SAICAR + ADP + Phosphate + 2 H+  (cytosol)
   Genes: nfr:ERS450000_02802 or pra:PALO_01055

48. Adenylate Cyclase, Nucleus, EC 4.6.1.1
   ATP -> PPi + H+ + cAMP  (cytosol)
   Genes: mll:B1R94_07340 or rhl:LPU83_pLPU83d0820 or nfa:NFA_48200 or bof:FQV39_14950 or nfa:NFA_6840 or lep:Lepto7376_0223 or ahg:AHOG_04295 or ter:Tery_3412 or mpo:Mpop_3278 or scs:Sta7437_1345 or niy:FQ775_12095 or msl:Msil_1887 or rrs:RoseRS_1638 or lej:ETW24_18910 or aba:Acid345_2395 or lmay:DPV73_12440 or mmic:RN08_1798 or nog:GKE62_09715 or nfr:ERS450000_04366 or spkc:KC8_06955 or fre:Franean1_6440 or noz:DMB37_02360 or sok:D0B54_20820 or sok:D0B54_19505 or mtun:MTUNDRAET4_3141 or emx:FKV68_21460 or fri:FraEuI1c_6737 or lfs:HFV01_24045

49. Adenosine 3',5'-Phosphate 5'-Nucleotidohydrolase, Nucleus, EC 3.1.4.17, 3.1.4.53
   cAMP + H2O -> AMP + H+  (cytosol)
   Genes: rfs:C1I64_15250 or fsy:FsymDg_2862 or nfa:NFA_6820 or nfr:ERS450000_01062 or fsy:FsymDg_3445 or eio:H9L01_08020 or nfr:ERS450000_03427

50. Guanylate Cyclase, Nucleus, EC 4.6.1.1, 4.6.1.2
   GTP -> cGMP + PPi + H+  (cytosol)
   Genes: mll:B1R94_07340 or rhl:LPU83_pLPU83d0820 or nfa:NFA_48200 or bof:FQV39_14950 or nfa:NFA_6840 or lep:Lepto7376_0223 or ahg:AHOG_04295 or ter:Tery_3412 or mpo:Mpop_3278 or scs:Sta7437_1345 or niy:FQ775_12095 or msl:Msil_1887 or rrs:RoseRS_1638 or lej:ETW24_18910 or aba:Acid345_2395 or lmay:DPV73_12440 or mmic:RN08_1798 or nog:GKE62_09715 or nfr:ERS450000_04366 or spkc:KC8_06955 or fre:Franean1_6440 or noz:DMB37_02360 or sok:D0B54_20820 or sok:D0B54_19505 or mtun:MTUNDRAET4_3141 or emx:FKV68_21460 or fri:FraEuI1c_6737 or lfs:HFV01_24045

51. 2'-Deoxyguanosine 5'-diphosphate:oxidized-thioredoxin, EC 1.17.4.1
   GDP + trdrd <-> H2O + dGDP + trdox  (cytosol)
   Genes: nfr:ERS450000_05617 or mkr:MKOR_38700 or nfr:ERS450000_05608 or jpo:G7058_09485 or mtu:Rv0570

52. Dgmp Phosphotransferase, EC 2.7.4.12, 2.7.4.8
   dGMP + ATP + H+ <-> dGDP + ADP  (cytosol)
   Genes: nfa:NFA_7000 or plan:A1s21148_03735 or nfa:NFA_36160 or pvn:A7sIIA15_03470

53. dATP:pyruvate O2-phosphotransferase, EC 2.7.1.40
   Phosphoenolpyruvate + H+ + dGDP <-> dGTP + Pyruvate  (cytosol)
   Genes: nfa:NFA_18650

54. GTP:pyruvate 2-O-phosphotransferase, EC 2.7.1.40
   GDP + Phosphoenolpyruvate + H+ <-> Pyruvate + GTP  (cytosol)
   Genes: nfa:NFA_18650

55. dATP:pyruvate 2-O-phosphotransferase, EC 2.7.1.40
   Phosphoenolpyruvate + H+ + dADP <-> dATP + Pyruvate  (cytosol)
   Genes: nfa:NFA_18650

56. Dadp Phosphotransferase, EC 2.7.4.6
   ATP + dADP <-> ADP + dATP  (cytosol)
   Genes: nfa:NFA_13510

57. 2'-Deoxyguanosine 5'-triphosphate diphosphohydrolase, EC 3.6.1.-, 3.6.1.19
   H2O + dGTP -> PPi + 2 H+ + dGMP  (cytosol)
   Genes: nah:F5544_07755 or cst:CLOST_0588 or nfa:NFA_48740

58. 2'-Deoxyguanosine 5'-monophosphate phosphohydrolase, EC 3.1.3.5
   H2O + dGMP -> Phosphate + Deoxyguanosine  (cytosol)
   Genes: bana:BARAN1_0251 or oek:FFI11_007575

59. Dgdp Phosphotransferase, EC 2.7.4.6
   ATP + dGDP <-> ADP + dGTP  (cytosol)
   Genes: nfa:NFA_13510

60. 2'-Deoxyadenosine 5'-diphosphate:oxidized-thioredoxin, EC 1.17.4.1
   ADP + trdrd <-> dADP + H2O + trdox  (cytosol)
   Genes: nfr:ERS450000_05617 or mkr:MKOR_38700 or nfr:ERS450000_05608 or jpo:G7058_09485 or mtu:Rv0570

61. Atp:Damp Phosphotransferase, EC 2.7.4.11, 2.7.4.3
   dAMP + ATP + H+ <-> ADP + dADP  (cytosol)
   Genes: noz:DMB37_25460

62. Sulfate Adenylyltransferase, EC 2.7.7.4
   APS + PPi -> ATP + Sulfate  (cytosol)
   Genes: nfa:NFA_14160 or rpa:RPA0753 or nfa:NFA_14170 or aeh:Mlg_1260 or nfa:NFA_24550 or maqu:Maq22A_c18930 or bbt:BBta_6984 or nfr:ERS450000_01644 or azc:AZC_0928 or alus:STSP2_00020 or gak:X907_0578

63. Gtp Diphosphokinase, EC 2.7.6.5
   ATP + GTP <-> AMP + 2 H+ + Guanosine 5'-triphosphate,3'-diphosphate  (cytosol)
   Genes: saca:FFV09_13705 or nfa:NFA_36840 or gor:KTR9_2199

64. Guanosine-5'-Triphosphate,3'-Diphosphate Pyrophosphatase, EC 3.6.1.11, 3.6.1.40
   Guanosine 5'-triphosphate,3'-diphosphate + H2O -> Guanosine 3',5'-bis(diphosphate) + Phosphate + H+  (cytosol)
   Genes: crd:CRES_1615 or nfa:NFA_51810 or nfr:ERS450000_05054

65. Guanosine-3',5'-bis(diphosphate) 3'-pyrophosphohydrolase, EC 3.1.7.2
   H2O + Guanosine 3',5'-bis(diphosphate) -> PPi + GDP  (cytosol)
   Genes: nfa:NFA_36840 or ipa:Isop_0189

66. Adenylokinase, EC 2.7.4.3
   ATP + AMP + H+ <-> 2 ADP  (cytosol)
   Genes: noz:DMB37_25460

67. APS:ATP adenylyltransferase, EC 2.7.7.53
   ATP + APS -> AppppA + Sulfate + H+  (cytosol)
   Genes: cub:BJK06_00940 or dma:DMR_24830 or mste:MSTE_01750 or suli:C1J05_04215 or nfa:NFA_37110 or mia:OCU_51150

68. P1,P4-Bis(5'-Adenosyl)-Tetraphosphate Adenylohydrolase, EC 3.6.1.17, 3.6.1.61
   H2O + AppppA <-> ATP + AMP + H+  (cytosol)
   Genes: tco:Theco_2395 or pcl:Pcal_0237

69. ADP:ATP adenylyltransferase, EC 2.7.7.53
   ATP + ADP -> Phosphate + H+ + AppppA  (cytosol)
   Genes: cub:BJK06_00940 or dma:DMR_24830 or mste:MSTE_01750 or suli:C1J05_04215 or nfa:NFA_37110 or mia:OCU_51150

70. 1-(5'-Phosphoribosyl)-5-Amino-4-Imidazolecarboxamide:Pyrophosphate Phosphoribosyltransferase, EC 2.4.2.7
   5-Amino-4-imidazolecarboxyamide + PRPP -> AICAR + PPi + H+  (cytosol)
   Genes: nfa:NFA_36880 or syf:Synpcc7942_2454

71. GTP diphosphohydrolase (diphosphate-forming), EC 3.6.1.19, 3.6.1.8
   H2O + GTP -> PPi + 2 H+ + GMP  (cytosol)
   Genes: nah:F5544_07755 or cst:CLOST_0588 or nfa:NFA_48740

72. Allantoinase, EC 3.5.2.5
   (S)-(+)-allantoin + H2O -> H+ + Allantoate  (cytosol)
   Genes: reb:XU06_22620 or nod:FOH10_15745

73. Allantoate Amidinohydrolase, EC 3.5.3.4
   Allantoate + H2O <-> Ureidoglycolate + Urea  (cytosol)
   Genes: mshg:MSG_02908

74. Adenylylsulfate Kinase, EC 2.7.1.25
   ATP + APS <-> ADP + 3-phosphoadenylylsulfate + H+  (cytosol)
   Genes: rpa:RPA0753 or bbt:BBta_6984 or nfr:ERS450000_01644 or azc:AZC_0928 or alus:STSP2_00020 or gak:X907_0578

75. 5'-Nucleotidase, EC 3.1.3.5
   H2O + AMP -> Phosphate + Adenosine  (cytosol)
   Genes: bana:BARAN1_0251 or oek:FFI11_007575

76. ADENOSINE-KINASE-RXN, EC 2.7.1.20, 2.7.1.74
   ATP + Adenosine -> ADP + AMP + H+  (cytosol)
   Genes: nfa:NFA_17060

77. 2'-Deoxyadenosine 5'-monophosphate phosphohydrolase, EC 3.1.3.5
   H2O + dAMP -> Deoxyadenosine + Phosphate  (cytosol)
   Genes: bana:BARAN1_0251 or oek:FFI11_007575

78. Adp-Ribose Pyrophosphatase, EC 3.6.1.-, 3.6.1.13, 3.6.1.21
   ADPribose + H2O -> AMP + 2 H+ + ribose-5-phosphate  (cytosol)
   Genes: suld:B5M07_09070 or mta:Moth_1504

79. P1,P4-Bis(5'-nucleosyl)-tetraphosphate nucleotidohydrolase, EC 3.6.1.17
   XppppX + H2O -> H+ + XMP + XTP  (cytosol)
   Genes: pcl:Pcal_0237

80. XTP pyrophosphohydrolase, EC 3.6.1.-, 3.6.1.19, 3.6.1.66
   XTP + H2O -> PPi + 2 H+ + XMP  (cytosol)
   Genes: nah:F5544_07755 or cst:CLOST_0588 or nfa:NFA_48740

81. Bis(5'-Nucleosyl)-Tetraphosphatase (Asymmetrical), EC 3.6.1.17
   GppppG + H2O -> GTP + H+ + GMP  (cytosol)
   Genes: pcl:Pcal_0237

82. 5-carboxyamino-1-(5-phospho-D-ribosyl)imidazole carboxymutase, EC 5.4.99.18
   5'-Phosphoribosyl-4-carboxy-5-aminoimidazole -> H+ + 5-phosphoribosyl-5-carboxyaminoimidazole  (cytosol)
   Genes: nfr:ERS450000_03115

83. ATP:IDP phosphotransferase, EC 2.7.4.6
   ATP + IDP <-> ADP + ITP  (cytosol)
   Genes: nfa:NFA_13510

84. Inosine 5'-triphosphate pyrophosphohydrolase, EC 3.6.1.-, 3.6.1.19, 3.6.1.8
   H2O + ITP -> PPi + 2 H+ + IMP  (cytosol)
   Genes: nah:F5544_07755 or cst:CLOST_0588 or nfa:NFA_48740

85. ATP:ADP phosphatransferase
   ->
   Genes: nfa:NFA_13510 Closed in the default model.

86. Gdp Phosphotransferase, EC 2.7.4.6
   ATP + GDP <-> ADP + GTP  (cytosol)
   Genes: nfa:NFA_13510

87. Atp:Didp Phosphotransferase, EC 2.7.4.6
   dIDP + ATP <-> dITP + ADP  (cytosol)
   Genes: nfa:NFA_13510

88. 2'-Deoxyinosine-5'-triphosphate pyrophosphohydrolase, EC 3.6.1.-, 3.6.1.19
   dITP + H2O -> dIMP + PPi + 2 H+  (cytosol)
   Genes: nah:F5544_07755 or cst:CLOST_0588 or nfa:NFA_48740